One subsystem of bin25.fa_assembly.RAST.mdl (vicru93/Community-scale-metabolic-modelling-in-AD), a genome-scale metabolic model of an organism or community that the file does not name: 8 reactions and 34 genes.
The model file names no subsystems; reactions are grouped by the subsystem or pathway that their identifiers have in BiGG, VMH, KEGG or MetaCyc, so a group may be only a fragment of its pathway.

1. Lactose galactohydrolase, EC 3.2.1.108, 3.2.1.23
   H2O + LACT <-> D-Glucose + Galactose  (cytosol)
   Genes: bin25.fa_assembly.RAST.CDS.1179 and bin25.fa_assembly.RAST.CDS.218_mRNA and bin25.fa_assembly.RAST.CDS.346 and bin25.fa_assembly.RAST.CDS.1354 and bin25.fa_assembly.RAST.CDS.1210_mRNA and bin25.fa_assembly.RAST.CDS.1347_mRNA and bin25.fa_assembly.RAST.CDS.1348_mRNA and bin25.fa_assembly.RAST.CDS.1354_mRNA and bin25.fa_assembly.RAST.CDS.1004_mRNA and bin25.fa_assembly.RAST.CDS.1347 and bin25.fa_assembly.RAST.CDS.1346 and bin25.fa_assembly.RAST.CDS.218 and bin25.fa_assembly.RAST.CDS.867 and bin25.fa_assembly.RAST.CDS.1348 and bin25.fa_assembly.RAST.CDS.1210 and bin25.fa_assembly.RAST.CDS.1330 and bin25.fa_assembly.RAST.CDS.1154 and bin25.fa_assembly.RAST.CDS.1004 and bin25.fa_assembly.RAST.CDS.1330_mRNA and bin25.fa_assembly.RAST.CDS.1179_mRNA and bin25.fa_assembly.RAST.CDS.867_mRNA and bin25.fa_assembly.RAST.CDS.1154_mRNA and bin25.fa_assembly.RAST.CDS.346_mRNA and bin25.fa_assembly.RAST.CDS.1346_mRNA

2. D-glucose aldose-ketose-isomerase, EC 5.3.1.5
   D-Glucose <-> D-Fructose  (cytosol)
   Genes: bin25.fa_assembly.RAST.CDS.487

3. ATP:D-fructose 6-phosphotransferase, EC 2.7.1.4, 2.7.1.1
   ATP + D-Fructose -> ADP + H+ + D-fructose-6-phosphate  (cytosol)
   Genes: bin25.fa_assembly.RAST.CDS.329 and bin25.fa_assembly.RAST.CDS.329_mRNA

4. Amylomaltase (maltohexaose), EC 2.4.1.25
   Maltose + Maltohexaose <-> D-Glucose + Maltoheptaose  (cytosol)
   Genes: bin25.fa_assembly.RAST.CDS.1032 and bin25.fa_assembly.RAST.CDS.1032_mRNA

5. Glycerone phosphate phosphohydrolase (alkaline optimum), EC 3.1.3.1, 3.1.3.2
   H2O + Glycerone-phosphate -> Phosphate + Glycerone  (cytosol)
   Genes: bin25.fa_assembly.RAST.CDS.1523 and bin25.fa_assembly.RAST.CDS.756 and bin25.fa_assembly.RAST.CDS.1523_mRNA

6. Maltodextrin phosphorylase (maltohexaose)
   Phosphate + Maltohexaose <-> Glucose-1-phosphate + Maltopentaose  (cytosol)
   Genes: bin25.fa_assembly.RAST.CDS.2072 and bin25.fa_assembly.RAST.CDS.2072_mRNA

7. Maltodextrin phosphorylase (maltopentaose)
   Phosphate + Maltopentaose <-> Glucose-1-phosphate + Maltotetraose  (cytosol)
   Genes: bin25.fa_assembly.RAST.CDS.2072 and bin25.fa_assembly.RAST.CDS.2072_mRNA

8. Tricarballylate oxidase
   cis-Aconitate + Ubiquinol-8 -> tricarballylate + Ubiquinone-8  (cytosol)

Genes: bin25.fa_assembly.RAST.CDS.1179, bin25.fa_assembly.RAST.CDS.218_mRNA, bin25.fa_assembly.RAST.CDS.346, bin25.fa_assembly.RAST.CDS.1354, bin25.fa_assembly.RAST.CDS.1210_mRNA, bin25.fa_assembly.RAST.CDS.1347_mRNA, bin25.fa_assembly.RAST.CDS.1348_mRNA, bin25.fa_assembly.RAST.CDS.1354_mRNA, bin25.fa_assembly.RAST.CDS.1004_mRNA, bin25.fa_assembly.RAST.CDS.1347, bin25.fa_assembly.RAST.CDS.1346, bin25.fa_assembly.RAST.CDS.218, bin25.fa_assembly.RAST.CDS.867, bin25.fa_assembly.RAST.CDS.1348, bin25.fa_assembly.RAST.CDS.1210, bin25.fa_assembly.RAST.CDS.1330, bin25.fa_assembly.RAST.CDS.1154, bin25.fa_assembly.RAST.CDS.1004, bin25.fa_assembly.RAST.CDS.1330_mRNA, bin25.fa_assembly.RAST.CDS.1179_mRNA, bin25.fa_assembly.RAST.CDS.867_mRNA, bin25.fa_assembly.RAST.CDS.1154_mRNA, bin25.fa_assembly.RAST.CDS.346_mRNA, bin25.fa_assembly.RAST.CDS.1346_mRNA, bin25.fa_assembly.RAST.CDS.2072, bin25.fa_assembly.RAST.CDS.2072_mRNA, bin25.fa_assembly.RAST.CDS.329, bin25.fa_assembly.RAST.CDS.329_mRNA, bin25.fa_assembly.RAST.CDS.487, bin25.fa_assembly.RAST.CDS.1523, bin25.fa_assembly.RAST.CDS.756, bin25.fa_assembly.RAST.CDS.1523_mRNA, bin25.fa_assembly.RAST.CDS.1032, bin25.fa_assembly.RAST.CDS.1032_mRNA

Subsystem: Alternate Carbon Metabolism